Path2Models BMID000000142460: beta-Alanine metabolism
Organism: Mycobacterium canettii CIPT 140060008
6 reactions and 27 genes.
The model assigns no subsystems; reactions are grouped by the KEGG pathway of their KEGG reaction, so a group may be only a fragment of its pathway. Arrows are two-way because the pipeline did not curate directions.

1. S-adenosylmethioninamine:spermidine 3-aminopropyltransferase (MNXR4895_i), EC 2.5.1.16, 2.5.1.22
   H(+) + 5'-S-methyl-5'-thioadenosine + spermine(4+) <=> spermidine(3+) + S-adenosylmethioninaminium  (intracellular)
   Genes: BN44_60063
   KEGG R02869

2. 3-Hydroxypropionyl-CoA hydro-lyase (MNXR4458_i), EC 4.2.1.116, 4.2.1.17
   H2O + acryloyl-CoA(4-) <=> 3-hydroxypropanoyl-CoA(4-)  (intracellular)
   Genes: BN44_10256 or BN44_10504 or BN44_10692 or BN44_10739 or BN44_10741 or BN44_10941 or BN44_10989 or BN44_110004 or BN44_110042 or BN44_11073 or BN44_11186 or BN44_11187 or BN44_11271 or BN44_11272 or BN44_120181 or BN44_20026 or BN44_40206 or BN44_50472 or BN44_60130 or BN44_60298 or BN44_60535 or BN44_80035
   KEGG R03045

3. (R)-Pantoate:beta-alanine ligase (AMP-forming) (MNXR4088_i), EC 6.3.2.1
   H(+) + diphosphate(3-) + AMP + (R)-pantothenate <=> beta-alanine zwitterion + ATP + (R)-pantoate  (intracellular)
   Genes: BN44_110098
   KEGG R02473

4. L-aspartate 1-carboxy-lyase (beta-alanine-forming) (MNXR855_i), EC 4.1.1.11, 4.1.1.15
   H(+) + L-aspartate(1-) <=> CO(2) + beta-alanine zwitterion  (intracellular)
   Genes: BN44_80107 or BN44_110097
   KEGG R00489

5. 3-Oxopropanoate:NAD+ oxidoreductase (decarboxylating, CoA-acetylating) (MNXR3607_i), EC 1.2.1.-, 1.2.1.18, 1.2.1.27
   CoA + 3-oxopropanoate + NAD(+) <=> NADH(2-) + CO(2) + acetyl-CoA(4-)  (intracellular)
   Genes: BN44_10823
   KEGG R00705

6. 3-Oxopropanoate:NADP+ oxidoreductase (decarboxylating, CoA-acetylating) (MNXR5704_i), EC 1.2.1.-, 1.2.1.18
   CO(2) + acetyl-CoA(4-) + NADPH <=> CoA + 3-oxopropanoate + NADP(+)  (intracellular)
   Genes: BN44_10823
   KEGG R00706

Genes: BN44_60063, BN44_10256, BN44_10504, BN44_10692, BN44_10739, BN44_10741, BN44_10941, BN44_10989, BN44_110004, BN44_110042, BN44_11073, BN44_11186, BN44_11187, BN44_11271, BN44_11272, BN44_120181, BN44_20026, BN44_40206, BN44_50472, BN44_60130, BN44_60298, BN44_60535, BN44_80035, BN44_10823, BN44_110098, BN44_80107, BN44_110097